Path2Models BMID000000141274: Sesquiterpenoid and triterpenoid biosynthesis
Organism: Teredinibacter turnerae (strain ATCC 39867 / T7901)
4 reactions and 2 genes.
The model assigns no subsystems; reactions are grouped by the KEGG pathway of their KEGG reaction, so a group may be only a fragment of its pathway. Arrows are two-way because the pipeline did not curate directions.

reaction | equation | compartment | EC | gene rule | PMID
farnesyl-diphosphate:farnesyl-diphosphate farnesyltransferase | 2 Farnesyl diphosphate ⇌ diphosphate(3-) + presqualene diphosphate | intracellular | 2.5.1.-, 2.5.1.103, 2.5.1.21, 2.5.1.96 | TERTU_3241 | -
presqualene-diphosphate diphosphate-lyase (reducing, squalene-forming) | H(+) + presqualene diphosphate + NADPH ⇌ diphosphate(3-) + squalene + NADP(+) | intracellular | 1.3.1.-, 1.3.1.96, 2.5.1.21 | TERTU_3241 | -
squalene mutase (cyclizing) | squalene ⇌ hop-22(29)-ene | intracellular | 5.4.99.17 | TERTU_3240 | -
squalene mutase (cyclizing) | H2O + squalene ⇌ hopan-22-ol | intracellular | 4.2.1.129, 5.4.99.17 | TERTU_3240 | -

Genes: TERTU_3241, TERTU_3240